Achromobacter xylosoxidans GCA_044069285.1 (cristalzucsd/Achromobacter_xylosoxidans): Murein Recycling
Organism: Achromobacter xylosoxidans
32 reactions and 25 genes.
The model file names no subsystems; reactions are grouped by the subsystem or pathway that their identifiers have in BiGG, VMH, KEGG or MetaCyc, so a group may be only a fragment of its pathway.

1. Murein D,D-endopeptidase (murein5px4p) (periplasm) (MDDEP3pp)
   H2O + Two disacharide linked murein units, pentapeptide crosslinked tetrapeptide (A2pm->D-ala) (middle of chain) → Two linked disacharide pentapeptide and tetrapeptide murein units (uncrosslinked, middle of chain)  (periplasm)
   Genes: G_MFH7107054__46__1 or G_MFH7111978__46__1 or G_MFH7111754__46__1 or G_MFH7109885__46__1

2. Murein D,D-endopeptidase (murein4px4px4p) (periplasm) (MDDEP4pp)
   H2O + Three disacharide linked murein units (tetrapeptide crosslinked tetrapeptide (A2pm->D-ala) & tetrapeptide corsslinked tetrapeptide (A2pm->D-ala)) (middle of chain) → Three disacharide linked murein units (tetrapeptide crosslinked tetrapeptide (A2pm->D-ala), one uncrosslinked tetrapaptide) (middle of chain)  (periplasm)
   Genes: G_MFH7107054__46__1 or G_MFH7111978__46__1 or G_MFH7111754__46__1 or G_MFH7109885__46__1

3. Murein lytic transglycosylase (murein4px4p4p) (periplasm) (MLTGY4pp)
   Three disacharide linked murein units (tetrapeptide crosslinked tetrapeptide (A2pm->D-ala), one uncrosslinked tetrapaptide) (middle of chain) → N-Acetyl-D-glucosamine(anhydrous)N-Acetylmuramyl-tetrapeptide + Two disacharide linked murein units, tetrapeptide corsslinked tetrapeptide (A2pm->D-ala) (middle of chain)  (periplasm)
   Genes: G_MFH7111590__46__1 or G_MFH7106886__46__1 or G_MFH7110243__46__1 or G_MFH7111949__46__1

4. N-Acetyl-D-glucosamine(anhydrous)N-Acetylmuramyl-tetrapeptide amidase (periplasm) (AGM4PApp)
   H2O + N-Acetyl-D-glucosamine(anhydrous)N-Acetylmuramyl-tetrapeptide → L-alanine-D-glutamate-meso-2,6-diaminoheptanedioate-D-alanine + N-Acetyl-D-glucosamine(anhydrous)N-Acetylmuramic acid  (periplasm)
   Genes: G_MFH7109086__46__1 or G_MFH7111717__46__1 or G_MFH7107737__46__1

5. Tetrapeptide L,D-carboxypeptidase (periplasm) (4PCPpp)
   H2O + L-alanine-D-glutamate-meso-2,6-diaminoheptanedioate-D-alanine → L-alanine-D-glutamate-meso-2,6-diaminoheptanedioate + D-Alanine  (periplasm)
   Genes: G_MFH7111754__46__1

6. Tripeptide (LalaDgluMdap) transport via ABC system (periplasm) (3PEPTabcpp)
   L-alanine-D-glutamate-meso-2,6-diaminoheptanedioate [periplasm] + ATP [cytoplasm] + H2O [cytoplasm] → H+ [cytoplasm] + ADP [cytoplasm] + Phosphate [cytoplasm] + L-alanine-D-glutamate-meso-2,6-diaminoheptanedioate [cytoplasm]
   Genes: (G_MFH7106742__46__1 and G_MFH7106741__46__1) or G_MFH7108463__46__1 or (G_MFH7106740__46__1 and G_MFH7107246__46__1 and G_MFH7106356__46__1)

7. UDP-N-acetylmuramate:L-alanyl-gamma-D-glutamyl-meso-diaminopimelate ligase (UM3PL)
   UDP-N-acetylmuramate + ATP + L-alanine-D-glutamate-meso-2,6-diaminoheptanedioate → H+ + ADP + Phosphate + UDP-N-acetylmuramoyl-L-alanyl-D-gamma-glutamyl-meso-2,6-diaminopimelate  (cytoplasm)
   Genes: G_MFH7111474__46__1

8. L-alanyl-gamma-D-glutamyl-meso-diaminopimelate hydrolase (LADGMDH)
   H2O + L-alanine-D-glutamate-meso-2,6-diaminoheptanedioate → Meso-2,6-Diaminoheptanedioate + L-alanine-D-glutamate  (cytoplasm)
   Genes: G_MFH7107374__46__1

9. GlcNAc-anhMurNAc transport in via proton symport (periplasm) (AGMt2pp)
   H+ [periplasm] + N-Acetyl-D-glucosamine(anhydrous)N-Acetylmuramic acid [periplasm] → H+ [cytoplasm] + N-Acetyl-D-glucosamine(anhydrous)N-Acetylmuramic acid [cytoplasm]
   Genes: G_MFH7111322__46__1

10. N-Acetyl-D-glucosamine(anhydrous)N-Acetylmuramyl beta -1,4-N-acetylglucosaminidase (AGMH)
   N-Acetyl-D-glucosamine(anhydrous)N-Acetylmuramic acid + H2O → N-Acetyl-D-glucosamine + 1,6-anhydrous-N-Acetylmuramate  (cytoplasm)
   Genes: G_MFH7108408__46__1

11. 1,6-anhydrous-N-Acetylmuramate kinase (ANHMK)
   ATP + H2O + 1,6-anhydrous-N-Acetylmuramate → H+ + N-acetylmuramate 6-phosphate + ADP  (cytoplasm)
   Genes: G_MFH7111519__46__1

12. N-Acetyl-D-glucosamine(anhydrous)N-Acetylmuramyl-tetrapeptide L,D-carboxypeptidase (periplasmic) (AGM4PCPpp)
   H2O + N-Acetyl-D-glucosamine(anhydrous)N-Acetylmuramyl-tetrapeptide → N-Acetyl-D-glucosamine(anhydrous)N-Acetylmuramyl-tripeptide + D-Alanine  (periplasm)
   Genes: G_MFH7111754__46__1

13. N-Acetyl-D-glucosamine(anhydrous)N-Acetylmuramyl-tripeptide amidase (periplasm) (AGM3PApp)
   H2O + N-Acetyl-D-glucosamine(anhydrous)N-Acetylmuramyl-tripeptide → L-alanine-D-glutamate-meso-2,6-diaminoheptanedioate + N-Acetyl-D-glucosamine(anhydrous)N-Acetylmuramic acid  (periplasm)
   Genes: G_MFH7109086__46__1 or G_MFH7111717__46__1 or G_MFH7107737__46__1

14. GlcNAc-anhMurNAc tripeptide transport in via proton symport (periplasm) (AGM3Pt2pp)
   H+ [periplasm] + N-Acetyl-D-glucosamine(anhydrous)N-Acetylmuramyl-tripeptide [periplasm] → H+ [cytoplasm] + N-Acetyl-D-glucosamine(anhydrous)N-Acetylmuramyl-tripeptide [cytoplasm]
   Genes: G_MFH7111322__46__1

15. N-Acetyl-D-glucosamine(anhydrous)N-Acetylmuramyl-tripeptide beta -1,4-N-acetylglucosaminidase (AGM3PH)
   N-Acetyl-D-glucosamine(anhydrous)N-Acetylmuramyl-tripeptide + H2O → 1,6-anhydrous-N-Acetylmuramyl-tripeptide + N-Acetyl-D-glucosamine  (cytoplasm)
   Genes: G_MFH7108408__46__1

16. Anhydrous-N-Acetylmuramyl-tripeptide amidase (AM3PA)
   1,6-anhydrous-N-Acetylmuramyl-tripeptide + H2O → 1,6-anhydrous-N-Acetylmuramate + L-alanine-D-glutamate-meso-2,6-diaminoheptanedioate  (cytoplasm)
   Genes: G_MFH7108063__46__1

17. N-Acetyl-D-glucosamine(anhydrous)N-Acetylmuramyl-tripeptide amidase (AGM3PA)
   N-Acetyl-D-glucosamine(anhydrous)N-Acetylmuramyl-tripeptide + H2O → N-Acetyl-D-glucosamine(anhydrous)N-Acetylmuramic acid + L-alanine-D-glutamate-meso-2,6-diaminoheptanedioate  (cytoplasm)
   Genes: G_MFH7108063__46__1

18. GlcNAc-anhMurNAc tetrapeptide transport in via proton symport (periplasm) (AGM4Pt2pp)
   H+ [periplasm] + N-Acetyl-D-glucosamine(anhydrous)N-Acetylmuramyl-tetrapeptide [periplasm] → H+ [cytoplasm] + N-Acetyl-D-glucosamine(anhydrous)N-Acetylmuramyl-tetrapeptide [cytoplasm]
   Genes: G_MFH7111322__46__1

19. N-Acetyl-D-glucosamine(anhydrous)N-Acetylmuramyl-tetrapeptide L,D-carboxypeptidase (AGM4PCP)
   N-Acetyl-D-glucosamine(anhydrous)N-Acetylmuramyl-tetrapeptide + H2O → N-Acetyl-D-glucosamine(anhydrous)N-Acetylmuramyl-tripeptide + D-Alanine  (cytoplasm)
   Genes: G_MFH7106981__46__1

20. N-Acetyl-D-glucosamine(anhydrous)N-Acetylmuramyl-tetrapeptide beta -1,4-N-acetylglucosaminidase (AGM4PH)
   N-Acetyl-D-glucosamine(anhydrous)N-Acetylmuramyl-tetrapeptide + H2O → N-Acetyl-D-glucosamine + 1,6-anhydrous-N-Acetylmuramyl-tetrapeptide  (cytoplasm)
   Genes: G_MFH7108408__46__1

21. Anhydrous-N-Acetylmuramyl-tetrapeptide L,D-carboxypeptidase (AM4PCP)
   1,6-anhydrous-N-Acetylmuramyl-tetrapeptide + H2O → 1,6-anhydrous-N-Acetylmuramyl-tripeptide + D-Alanine  (cytoplasm)
   Genes: G_MFH7106981__46__1

22. Anhydrous-N-Acetylmuramyl-tetrapeptide amidase (AM4PA)
   1,6-anhydrous-N-Acetylmuramyl-tetrapeptide + H2O → L-alanine-D-glutamate-meso-2,6-diaminoheptanedioate-D-alanine + 1,6-anhydrous-N-Acetylmuramate  (cytoplasm)
   Genes: G_MFH7108063__46__1

23. Tetrapeptide L,D-carboxypeptidase (4PCP)
   L-alanine-D-glutamate-meso-2,6-diaminoheptanedioate-D-alanine + H2O → D-Alanine + L-alanine-D-glutamate-meso-2,6-diaminoheptanedioate  (cytoplasm)
   Genes: G_MFH7106981__46__1

24. UDP-N-acetylmuramate:L-alanyl-gamma-D-glutamyl-meso-diaminopimelate-D-alanine ligase (UM4PL)
   UDP-N-acetylmuramate + ATP + L-alanine-D-glutamate-meso-2,6-diaminoheptanedioate-D-alanine → H+ + ADP + Phosphate + UDP-N-acetylmuramoyl-L-alanyl-D-gamma-glutamyl-meso-2,6-diaminopimelate-D-alanine  (cytoplasm)
   Genes: G_MFH7111474__46__1

25. UDP-N-acetylmuramoyl-L-alanyl-D-gamma-glutamyl-meso-2,6-diaminopimelate-D-alanine L,D-carboxypeptidase (UM4PCP)
   UDP-N-acetylmuramoyl-L-alanyl-D-gamma-glutamyl-meso-2,6-diaminopimelate-D-alanine + H2O → UDP-N-acetylmuramoyl-L-alanyl-D-gamma-glutamyl-meso-2,6-diaminopimelate + D-Alanine  (cytoplasm)
   Genes: G_MFH7106981__46__1

26. N-Acetyl-D-glucosamine(anhydrous)N-Acetylmuramyl-tetrapeptide amidase (AGM4PA)
   N-Acetyl-D-glucosamine(anhydrous)N-Acetylmuramyl-tetrapeptide + H2O → L-alanine-D-glutamate-meso-2,6-diaminoheptanedioate-D-alanine + N-Acetyl-D-glucosamine(anhydrous)N-Acetylmuramic acid  (cytoplasm)
   Genes: G_MFH7108063__46__1

27. Murein D,D-endopeptidase (murein4px4p) (periplasm) (MDDEP1pp)
   H2O + Two disacharide linked murein units, tetrapeptide corsslinked tetrapeptide (A2pm->D-ala) (middle of chain) → Two linked disacharide tetrapeptide murein units (uncrosslinked, middle of chain)  (periplasm)
   Genes: G_MFH7111754__46__1 or G_MFH7107054__46__1 or G_MFH7111978__46__1 or G_MFH7111520__46__1

28. Murein lytic transglycosylase (murein4p4p) (periplasm) (MLTGY1pp)
   Two linked disacharide tetrapeptide murein units (uncrosslinked, middle of chain) → 2 N-Acetyl-D-glucosamine(anhydrous)N-Acetylmuramyl-tetrapeptide  (periplasm)
   Genes: G_MFH7111590__46__1 or G_MFH7106886__46__1 or G_MFH7110243__46__1 or G_MFH7111949__46__1

29. Murein D,D-endopeptidase (murein3px4p) (periplasm) (MDDEP2pp)
   Two disacharide linked murein units, tripeptide crosslinked tetrapeptide (A2pm->D-ala) (middle of chain) + H2O → Two linked disacharide tetrapeptide and tripeptide murein units (uncrosslinked, middle of chain)  (periplasm)
   Genes: G_MFH7111754__46__1 or G_MFH7107054__46__1 or G_MFH7111978__46__1 or G_MFH7111520__46__1

30. Murein lytic transglycosylase (murein4p3p) (periplasm) (MLTGY2pp)
   Two linked disacharide tetrapeptide and tripeptide murein units (uncrosslinked, middle of chain) → N-Acetyl-D-glucosamine(anhydrous)N-Acetylmuramyl-tetrapeptide + N-Acetyl-D-glucosamine(anhydrous)N-Acetylmuramyl-tripeptide  (periplasm)
   Genes: G_MFH7111590__46__1 or G_MFH7106886__46__1 or G_MFH7110243__46__1 or G_MFH7111949__46__1

31. Murein L,D-endopeptidase (murein3px3p) (periplasm) (MLDEP1pp)
   H2O + Two disacharide linked murein units, tripeptide crosslinked tripeptide (A2pm->A2pm) (middle of chain) → Two linked disacharide tripeptide murein units (uncrosslinked, middle of chain)  (periplasm)
   Genes: G_MFH7107054__46__1 or G_MFH7111754__46__1

32. Murein lytic transglycosylase (murein3p3p) (periplasm) (MLTGY3pp)
   Two linked disacharide tripeptide murein units (uncrosslinked, middle of chain) → 2 N-Acetyl-D-glucosamine(anhydrous)N-Acetylmuramyl-tripeptide  (periplasm)
   Genes: G_MFH7111590__46__1 or G_MFH7106886__46__1 or G_MFH7110243__46__1 or G_MFH7111949__46__1